Propanoate metabolism in Buchnera aphidicola (Cinara tujafilina)
Subsystem of Path2Models BMID000000140696, a genome-scale metabolic model of Buchnera aphidicola (Cinara tujafilina). It holds 2 reactions and 2 genes.
The model assigns no subsystems; reactions are grouped by the KEGG pathway of their KEGG reaction, so a group may be only a fragment of its pathway. Arrows are two-way because the pipeline did not curate directions.

1. ATP:propanoate phosphotransferase (MNXR4375_i), EC 2.7.2.1, 2.7.2.15
   ATP + propionate <-> propanoyl phosphate + ADP  (intracellular)
   Genes: BCTU_118
   KEGG R01353

2. propanoyl-CoA:phosphate propanoyltransferase (MNXR4501_i), EC 2.3.1.8, 2.3.1.n10
   CoA + propanoyl phosphate <-> propionyl-CoA(4-) + phosphate  (intracellular)
   Genes: BCTU_119
   KEGG R00921